Pathway: Polyketide sugar unit biosynthesis - Rhodococcus sp. M8
KEGG pathway rhmm00523
Organism: Rhodococcus sp. M8 (Prokaryotes > Bacteria > Actinomycetota > Rhodococcus)
Genes are placed on KEGG's reference pathway by orthology. The organism may not use every step.
Only part of this genome's gene assignments is listed here.
Class: Metabolism > Metabolism of terpenoids and polyketides

## dTDP-L-Rha biosynthesis, Glc-1P => dTDP-L-Rha (module M00793, complete in this genome)
Step 1: D-Glucose 1-phosphate => dTDP-glucose. Reaction R02328.
Step 2: dTDP-glucose => dTDP-4-oxo-6-deoxy-D-glucose. dTDP-glucose <=> dTDP-4-oxo-6-deoxy-D-glucose + H2O (R06513, EC 4.2.1.46). Catalysed by dTDP-glucose 4,6-dehydratase: rfbB (ISO16_18865).
Step 3: dTDP-4-oxo-6-deoxy-D-glucose => dTDP-4-dehydro-beta-L-rhamnose. Reaction R06514.
Step 4: dTDP-4-dehydro-beta-L-rhamnose => dTDP-L-rhamnose. dTDP-L-rhamnose + NADP+ <=> dTDP-4-dehydro-beta-L-rhamnose + NADPH + H+ (R02777, EC 1.1.1.133). Catalysed by dTDP-4-dehydrorhamnose reductase: rfbD (ISO16_06990).

## Modules complete in this genome
  dTDP-L-Rha biosynthesis, Glc-1P => dTDP-L-Rha (M00793)
